1308.0 (lanl/friendlyNets): Pyrimidine metabolism
Organism: Streptococcus thermophilus
56 reactions and 34 genes.
The model file names no subsystems; reactions are grouped by the subsystem or pathway that their identifiers have in BiGG, VMH, KEGG or MetaCyc, so a group may be only a fragment of its pathway.

- CMP + ATP + H+ <=> CDP + ADP in the cytosol. ATP:CMP phosphotransferase (EC 2.7.4.14, 2.7.4.25), encoded by QYK20723.1.
- CDP + trdrd => H2O + dCDP + trdox in the cytosol. 2'-Deoxycytidine diphosphate:oxidized-thioredoxin 2'-oxidoreductase (EC 1.17.4.1), encoded by QYK20851.1 and QYK21521.1 and QYK20850.1.
- dCDP + ATP <=> dCTP + ADP in the cytosol. ATP:dCDP phosphotransferase (EC 2.7.4.6), encoded by QYK22099.1.
- Cytidine + dCTP <=> CMP + H+ + dCDP in the cytosol. dCTP:cytidine 5'-phosphotransferase (EC 2.7.1.48), encoded by QYK20840.1.
- dCMP + ATP + H+ <=> ADP + dCDP in the cytosol. ATP:dCMP phosphotransferase (EC 2.7.4.14, 2.7.4.25), encoded by QYK20723.1.
- Uridine + dCTP <=> H+ + UMP + dCDP in the cytosol. dCTP:uridine 5'-phosphotransferase (EC 2.7.1.48), encoded by QYK20840.1.
- dATP + Uridine <=> dADP + H+ + UMP in the cytosol. dATP:uridine 5'-phosphotransferase (EC 2.7.1.48), encoded by QYK20840.1.
- H2O + UMP => Phosphate + Uridine in the cytosol. Uridine 5'-monophosphate phosphohydrolase (EC 3.1.3.5), encoded by QYK22156.1 or QYK22153.1 or QYK22154.1 or QYK22155.1.
- Uridine + TTP => H+ + UMP + dTDP in the cytosol. dTTP:uridine 5'-phosphotransferase (EC 2.7.1.48), encoded by QYK20840.1.
- dGTP + Uridine <=> H+ + UMP + dGDP in the cytosol. dGTP:uridine 5'-phosphotransferase (EC 2.7.1.48), encoded by QYK20840.1.
- ATP + H+ + UMP <=> ADP + UDP in the cytosol. ATP:UMP phosphotransferase (EC 2.7.4.14, 2.7.4.22, 2.7.4.4), encoded by QYK21735.1.
- Uridine + dUTP <=> H+ + UMP + dUDP in the cytosol. dUTP:uridine 5'-phosphotransferase (EC 2.7.1.48), encoded by QYK20840.1.
- ITP + Uridine <=> H+ + IDP + UMP in the cytosol. ITP:uridine 5'-phosphotransferase (EC 2.7.1.48), encoded by QYK20840.1.
- ITP + Cytidine <=> IDP + CMP + H+ in the cytosol. ITP:cytidine 5'-phosphotransferase (EC 2.7.1.48), encoded by QYK20840.1.
- dUTP + Cytidine <=> dUDP + CMP + H+ in the cytosol. dUTP:cytidine 5'-phosphotransferase (EC 2.7.1.48), encoded by QYK20840.1.
- ATP + dUDP <=> ADP + dUTP in the cytosol. ATP:dUDP phosphotransferase (EC 2.7.4.6), encoded by QYK22099.1.
- H2O + dUTP => PPi + 2 H+ + dUMP in the cytosol. dUTP nucleotidohydrolase (EC 3.6.1.19, 3.6.1.23), encoded by QYK21251.1.
- ATP + H+ + dUMP <=> ADP + dUDP in the cytosol. ATP:dUMP phosphotransferase (EC 2.7.4.4, 2.7.4.9), encoded by QYK21778.1.
- H2O + dUMP => Phosphate + Deoxyuridine in the cytosol. 2'-Deoxyuridine 5'-monophosphate phosphohydrolase (EC 3.1.3.5), encoded by QYK22156.1 or QYK22153.1 or QYK22154.1 or QYK22155.1.
- Deoxyuridine + ATP => ADP + H+ + dUMP in the cytosol. ATP:deoxyuridine 5'-phosphotransferase (EC 2.7.1.21), encoded by QYK21999.1.
- 5-10-Methylenetetrahydrofolate + dUMP => dTMP + Dihydrofolate in the cytosol. 5,10-Methylenetetrahydrofolate:dUMP C-methyltransferase (EC 2.1.1.45), encoded by QYK21854.1.
- dTMP + H2O => Thymidine + Phosphate in the cytosol. Thymidylate 5'-phosphohydrolase (EC 3.1.3.35, 3.1.3.5), encoded by QYK22156.1 or QYK22153.1 or QYK22154.1 or QYK22155.1.
- ATP + Thymidine => ADP + H+ + dTMP in the cytosol. ATP:thymidine 5'-phosphotransferase (EC 2.7.1.21), encoded by QYK21999.1.
- ATP + H+ + dTMP <=> ADP + dTDP in the cytosol. ATP:dTMP phosphotransferase (EC 2.7.4.12, 2.7.4.13, 2.7.4.9), encoded by QYK21778.1.
- ATP + dTDP <=> ADP + TTP in the cytosol. ATP:dTDP phosphotransferase (EC 2.7.4.6), encoded by QYK22099.1.
- TTP + Cytidine => CMP + H+ + dTDP in the cytosol. dTTP:cytidine 5'-phosphotransferase (EC 2.7.1.48), encoded by QYK20840.1.
- Phosphate + Deoxyuridine <=> Uracil + deoxyribose-1-phosphate in the cytosol. deoxyuridine:orthophosphate 2-deoxy-D-ribosyltransferase (EC 2.4.2.1, 2.4.2.23, 2.4.2.3), encoded by QYK20710.1 or QYK20711.1.
- Uracil + PRPP => PPi + H+ + UMP in the cytosol. UMP:diphosphate phospho-alpha-D-ribosyltransferase (EC 2.4.2.9), encoded by QYK21800.1 and QYK21675.1.
- Phosphate + Uridine <=> Uracil + Ribose 1-phosphate in the cytosol. Uridine:phosphate alpha-D-ribosyltransferase (EC 2.4.2.2, 2.4.2.3), encoded by QYK22114.1 or QYK21825.1.
- dGTP + Cytidine <=> CMP + H+ + dGDP in the cytosol. dGTP:cytidine 5'-phosphotransferase (EC 2.7.1.48), encoded by QYK20840.1.
- UTP + Uridine => UDP + H+ + UMP in the cytosol. UTP:uridine 5'-phosphotransferase (EC 2.7.1.48), encoded by QYK20840.1.
- GTP + Uridine => GDP + H+ + UMP in the cytosol. GTP:uridine 5'-phosphotransferase (EC 2.7.1.48), encoded by QYK20840.1.
- ATP + Uridine => ADP + H+ + UMP in the cytosol. ATP:uridine 5'-phosphotransferase (EC 2.7.1.48), encoded by QYK20840.1.
- dATP + Cytidine <=> CMP + H+ + dADP in the cytosol. dATP:cytidine 5'-phosphotransferase (EC 2.7.1.48), encoded by QYK20840.1.
- NADPH + H+ + trdox <=> NADP + trdrd in the cytosol. NADPH:oxidized-thioredoxin oxidoreductase (EC 1.6.4.5, 1.8.1.9), encoded by QYK20941.1 or QYK21132.1.
- trdrd + CTP => trdox + H2O + dCTP in the cytosol. 2'-Deoxyuridine 5'-triphosphate:oxydized-thioredoxin 2'-oxidoreductase (EC 1.17.4.2), encoded by QYK21366.1.
- UTP + trdrd => H2O + dUTP + trdox in the cytosol. 2'-Deoxyuridine 5'-triphosphate:oxydized-thioredoxin 2'-oxidoreductase (EC 1.17.4.2), encoded by QYK21366.1.
- UDP + trdrd => H2O + dUDP + trdox in the cytosol. 2'-Deoxyuridine 5'-diphosphate:oxidized-thioredoxin 2'-oxidoreductase (EC 1.17.4.1), encoded by QYK20851.1 and QYK21521.1 and QYK20850.1.
- ATP + CDP <=> ADP + CTP in the cytosol. ATP:CDP phosphotransferase (EC 2.7.4.6), encoded by QYK22099.1.
- 2'-Deoxy-5-hydroxymethylcytidine-5'-diphosphate + ATP => 2'-Deoxy-5-hydroxymethylcytidine-5'-triphosphate + ADP in the cytosol. ATP:2'-deoxy-5-hydroxymethylcytidine-5'-diphosphate phosphotransferase (EC 2.7.4.6), encoded by QYK22099.1.
- H2O + dCMP => Deoxycytidine + Phosphate in the cytosol. 2'-Deoxycytidine 5'-monophosphate phosphohydrolase (EC 3.1.3.-, 3.1.3.5), encoded by QYK22156.1 or QYK22153.1 or QYK22154.1 or QYK22155.1.
- H2O + UDP-glucose => 2 H+ + Glucose-1-phosphate + UMP in the cytosol. UDP-glucose glucophosphohydrolase (EC 3.6.1.45, 3.6.1.8, 3.6.1.9), encoded by QYK22156.1.
- H2O + H+ + dCMP => dUMP + NH3 in the cytosol. dCMP aminohydrolase (EC 3.5.4.12), encoded by QYK21188.1.
- S-Dihydroorotate + H2O <=> N-Carbamoyl-L-aspartate + H+ in the cytosol. (S)-Dihydroorotate amidohydrolase (EC 3.5.2.3), encoded by QYK20681.1.
- H2O + CMP => Phosphate + Cytidine in the cytosol. Cytidine-5'-monophosphate phosphohydrolase (EC 3.1.3.5, 3.1.3.91), encoded by QYK22156.1 or QYK22153.1 or QYK22154.1 or QYK22155.1.
- GTP + Cytidine => GDP + CMP + H+ in the cytosol. GTP:cytidine 5'-phosphotransferase (EC 2.7.1.-, 2.7.1.48), encoded by QYK20840.1.
- ATP + Cytidine => ADP + CMP + H+ in the cytosol. ATP:cytidine 5'-phosphotransferase (EC 2.7.1.-, 2.7.1.213, 2.7.1.48), encoded by QYK20840.1.
- UTP + Cytidine => UDP + CMP + H+ in the cytosol. UTP:cytidine 5'-phosphotransferase (EC 2.7.1.48), encoded by QYK20840.1.
- H2O + 2 ATP + L-Glutamine + H2CO3 => 2 ADP + Phosphate + L-Glutamate + 2 H+ + Carbamoylphosphate in the cytosol. hydrogen-carbonate:L-glutamine amido-ligase (ADP-forming, carbamate-phosphorylating) (EC 6.3.5.5), encoded by QYK21804.1 and QYK21803.1.
- L-Aspartate + Carbamoylphosphate => Phosphate + H+ + N-Carbamoyl-L-aspartate in the cytosol. Carbamoyl-phosphate:L-aspartate carbamoyltransferase (EC 2.1.3.2), encoded by QYK21802.1.
- NAD + S-Dihydroorotate <=> NADH + H+ + Orotate in the cytosol. (S)-dihydroorotate:NAD+ oxidoreductase (EC 1.3.1.14, 1.3.3.2), encoded by QYK22125.1 or QYK22124.1.
- Orotate + PRPP => PPi + H+ + Orotidylic acid in the cytosol. Orotidine-5'-phosphate:diphosphate phospho-alpha-D-ribosyl-transferase (EC 2.4.2.10), encoded by QYK22151.1.
- Orotidylic acid + H+ => UMP + CO2 in the cytosol. orotidine-5'-phosphate carboxy-lyase (UMP-forming) (EC 4.1.1.23), encoded by QYK22150.1.
- ATP + UDP <=> ADP + UTP in the cytosol. ATP:UDP phosphotransferase (EC 2.7.4.6), encoded by QYK22099.1.
- H2O + ATP + L-Glutamine + UTP => ADP + Phosphate + L-Glutamate + CTP + 2 H+ in the cytosol. UTP:L-glutamine amido-ligase (ADP-forming) (EC 6.3.4.2), encoded by QYK21516.1.
- ATP + NH3 + UTP => ADP + Phosphate + CTP + 2 H+ in the cytosol. UTP:ammonia ligase(ADP-forming) (EC 6.3.4.2), encoded by QYK21516.1.